One subsystem of Agrobacterium tumefaciens str. C58 SEED model (ModelSEED/ProjectNotebooks), a genome-scale metabolic model of Agrobacterium fabrum str. C58: 9 reactions and 7 genes.

- L-Glutamine + Chorismate -> Pyruvate + L-Glutamate + H+ + Anthranilate in the cytosol. Chorismate pyruvate-lyase (amino-accepting) (EC 4.1.3.27), encoded by peg.2221.
- Anthranilate + PRPP -> PPi + N-5-phosphoribosyl-anthranilate in the cytosol. N-(5-Phospho-D-ribosyl)anthranilate:pyrophosphate (EC 2.4.2.18), encoded by peg.2734.
- N-5-phosphoribosyl-anthranilate <-> 1-(2-carboxyphenylamino)-1-deoxyribulose 5-phosphate in the cytosol. N-(5-Phospho-beta-D-ribosyl)anthranilate ketol-isomerase (EC 5.3.1.24), encoded by peg.617.
- H+ + 1-(2-carboxyphenylamino)-1-deoxyribulose 5-phosphate -> H2O + CO2 + Indoleglycerol phosphate in the cytosol. 1-(2-Carboxyphenylamino)-1-deoxy-D-ribulose-5-phosphate (EC 4.1.1.48), encoded by peg.2735.
- Indoleglycerol phosphate <-> Glyceraldehyde3-phosphate + indol in the cytosol. (1S,2R)-1-C-(indol-3-yl)glycerol 3-phosphate (EC 4.1.2.8), encoded by peg.618 and peg.619.
- L-Serine + Indoleglycerol phosphate <-> H2O + L-Tryptophan + Glyceraldehyde3-phosphate in the cytosol. L-Serine hydro-lyase (adding indoleglycerol-phosphate) (EC 4.2.1.20), encoded by peg.618 and peg.619.
- L-Serine + indol <-> H2O + L-Tryptophan in the cytosol. L-Serine hydro-lyase (adding indoleglycerol-phosphate) (EC 4.2.1.20), encoded by peg.618 and peg.619.
- phosphoribosylformiminoaicar-phosphate <-> phosphoribulosylformimino-AICAR-phosphate in the cytosol. N-(5'-Phospho-D-ribosylformimino)-5-amino-1- (EC 5.3.1.16), encoded by peg.650.
- NH3 + Chorismate -> H2O + Pyruvate + H+ + Anthranilate in the cytosol. Chorismate pyruvate-lyase (amino-accepting) (EC 4.1.3.27), encoded by peg.2221.

Subsystem: Tryptophan synthesis